Lipopolysaccharide biosynthesis - Synechococcus sp. KORDI-100
KEGG pathway synk00540
Organism: Synechococcus sp. KORDI-100 (Prokaryotes > Bacteria > Cyanobacteriota > Synechococcus)
The steps and any description are KEGG's general ones. This genome's genes are matched to them by orthology.
Only part of this genome's gene assignments is listed here.
Class: Metabolism > Glycan biosynthesis and metabolism

Reactions
UDP-N-acetyl-alpha-D-glucosamine => UDP-3-O-(3-hydroxytetradecanoyl)-N-acetylglucosamine. (3R)-3-Hydroxytetradecanoyl-[acyl-carrier protein] + UDP-N-acetyl-alpha-D-glucosamine <=> Acyl-carrier protein + UDP-3-O-(3-hydroxytetradecanoyl)-N-acetylglucosamine (R04567, EC 2.3.1.129). Catalysed by UDP-N-acetylglucosamine acyltransferase: KR100_13165.
UDP-3-O-(3-hydroxytetradecanoyl)-N-acetylglucosamine => UDP-3-O-(3-hydroxytetradecanoyl)-D-glucosamine. UDP-3-O-(3-hydroxytetradecanoyl)-N-acetylglucosamine + H2O <=> UDP-3-O-(3-hydroxytetradecanoyl)-D-glucosamine + Acetate (R04587, EC 3.5.1.108). Catalysed by UDP-3-O-[3-hydroxymyristoyl] N-acetylglucosamine deacetylase: KR100_13175.
UDP-3-O-(3-hydroxytetradecanoyl)-D-glucosamine => UDP-2,3-bis(3-hydroxytetradecanoyl)glucosamine. UDP-3-O-(3-hydroxytetradecanoyl)-D-glucosamine + (3R)-3-Hydroxytetradecanoyl-[acyl-carrier protein] <=> UDP-2,3-bis(3-hydroxytetradecanoyl)glucosamine + Acyl-carrier protein (R04550, EC 2.3.1.191). Catalysed by UDP-3-O-[3-hydroxymyristoyl] glucosamine N-acyltransferase: KR100_06205.
UDP-2,3-bis(3-hydroxytetradecanoyl)glucosamine + Lipid X => Lipid A disaccharide. UDP-2,3-bis(3-hydroxytetradecanoyl)glucosamine + Lipid X <=> UDP + Lipid A disaccharide (R04606, EC 2.4.1.182). Catalysed by lipid-A-disaccharide synthase: KR100_13160.
